AGORA2 Salmonella enterica subsp enterica serovar Typhimurium str U288: Primary amine metabolism
Organism: Salmonella enterica subsp enterica serovar Typhimurium str U288
3 reactions and 4 genes.

1. Octopamine hydro-lyase (deaminating)
   p-Hydroxyphenylethanolamine <=> (4-hydroxyphenyl)acetaldehyde + Ammonium  (cytosol)
   Genes: WP_001521492.1 or STU288_RS07950

2. NADH:trimethylamine-N-oxide oxidoreductase, irreversible
   FAD + H2O + trimethylamine => FADH2 + H+ + Trimethylamine N-oxide  (cytosol)
   Genes: STU288_RS19515 or WP_000790665.1

3. NADH:trimethylamine-N-oxide oxidorductase, irreversible
   2 H+ + NADH + Trimethylamine N-oxide => H2O + NAD+ + trimethylamine  (cytosol)
   Genes: WP_000790665.1 or STU288_RS19515

Genes: STU288_RS19515, WP_000790665.1, WP_001521492.1, STU288_RS07950